Pathway: D-Amino acid metabolism - Helicobacter pylori B38
KEGG pathway hpb00470
Organism: Helicobacter pylori B38 (Prokaryotes > Bacteria > Campylobacterota > Helicobacter)
Genes are placed on KEGG's reference pathway by orthology. The organism may not use every step.
Only part of this genome's gene assignments is listed here.
Class: Metabolism > Metabolism of other amino acids

Reactions:
L-Alanine <=> D-Alanine (R00401, EC 5.1.1.1). Catalysed by alanine racemase: alr (HELPY_0927).
D-Alanine => D-Alanyl-D-alanine. ATP + 2 D-Alanine <=> ADP + Orthophosphate + D-Alanyl-D-alanine (R01150, EC 6.3.2.4). Catalysed by D-alanine-D-alanine ligase: ddlA (HELPY_0629).
D-Glutamate => UDP-N-acetylmuramoyl-L-alanyl-D-glutamate. ATP + UDP-N-acetylmuramoyl-L-alanine + D-Glutamate <=> ADP + Orthophosphate + UDP-N-acetylmuramoyl-L-alanyl-D-glutamate (R02783, EC 6.3.2.9). Catalysed by UDP-N-acetylmuramoylalanine--D-glutamate ligase: murD (HELPY_0859).
L-Glutamate <=> D-Glutamate (R00260, EC 5.1.1.3). Catalysed by glutamate racemase: murI (HELPY_0827).
LL-2,6-Diaminoheptanedioate <=> meso-2,6-Diaminoheptanedioate (R02735, EC 5.1.1.7). Catalysed by diaminopimelate epimerase: dapF (HELPY_0811).
meso-2,6-Diaminoheptanedioate => L-Lysine. meso-2,6-Diaminoheptanedioate <=> L-Lysine + CO2 (R00451, EC 4.1.1.20). Catalysed by diaminopimelate decarboxylase: lysA (HELPY_0296).
